One subsystem of 142 (SBRG/bigg_models), a genome-scale metabolic model of an organism or community that the file does not name: 52 reactions and 15 genes.

- Butanoyl-CoA + FAD ⇌ FADH2 + Crotonoyl-CoA in the cytosol. Acyl-CoA dehydrogenase (butanoyl-CoA) (EC 1.3.3.6, 1.3.8.1, 1.3.8.7), encoded by EcolC_3399.
- (S)-3-Hydroxybutanoyl-CoA ⇌ Crotonoyl-CoA + H2O in the cytosol. 3-hydroxyacyl-CoA dehydratase (3-hydroxybutanoyl-CoA) (EC 4.2.1.150, 4.2.1.17, 4.2.1.55), encoded by EcolC_4164 or EcolC_1312.
- Hexanoyl-CoA (n-C6:0CoA) + FAD ⇌ trans-Hex-2-enoyl-CoA + FADH2 in the cytosol. Acyl-CoA dehydrogenase (hexanoyl-CoA) (EC 1.3.99.3), encoded by EcolC_3399.
- (S)-3-Hydroxyhexanoyl-CoA ⇌ trans-Hex-2-enoyl-CoA + H2O in the cytosol. 3-hydroxyacyl-CoA dehydratase (3-hydroxyhexanoyl-CoA) (EC 4.2.1.17, 4.2.1.74), encoded by EcolC_4164 or EcolC_1312.
- Octanoyl-CoA (n-C8:0CoA) + FAD ⇌ FADH2 + trans-Oct-2-enoyl-CoA in the cytosol. Acyl-CoA dehydrogenase (octanoyl-CoA) (EC 1.3.3.6, 1.3.8.7, 1.3.8.8), encoded by EcolC_3399.
- (S)-3-Hydroxyoctanoyl-CoA ⇌ trans-Oct-2-enoyl-CoA + H2O in the cytosol. 3-hydroxyacyl-CoA dehydratase (3-hydroxyoctanoyl-CoA) (EC 4.2.1.17, 4.2.1.74), encoded by EcolC_4164 or EcolC_1312.
- FAD + Decanoyl-CoA (n-C10:0CoA) ⇌ FADH2 + trans-Dec-2-enoyl-CoA in the cytosol. Acyl-CoA dehydrogenase (decanoyl-CoA) (EC 1.3.99.3), encoded by EcolC_3399.
- (S)-3-Hydroxydecanoyl-CoA ⇌ trans-Dec-2-enoyl-CoA + H2O in the cytosol. 3-hydroxyacyl-CoA dehydratase (3-hydroxydecanoyl-CoA) (EC 4.2.1.17, 4.2.1.74), encoded by EcolC_4164 or EcolC_1312.
- Dodecanoyl-CoA (n-C12:0CoA) + FAD ⇌ trans-Dodec-2-enoyl-CoA + FADH2 in the cytosol. Acyl-CoA dehydrogenase (dodecanoyl-CoA) (EC 1.3.3.6, 1.3.8.7, 1.3.8.8), encoded by EcolC_3399.
- (S)-3-Hydroxydodecanoyl-CoA ⇌ trans-Dodec-2-enoyl-CoA + H2O in the cytosol. 3-hydroxyacyl-CoA dehydratase (3-hydroxydodecanoyl-CoA) (EC 4.2.1.17, 4.2.1.74), encoded by EcolC_4164 or EcolC_1312.
- Tetradecanoyl-CoA (n-C14:0CoA) + FAD ⇌ FADH2 + trans-Tetradec-2-enoyl-CoA in the cytosol. Acyl-CoA dehydrogenase (tetradecanoyl-CoA) (EC 1.3.3.6, 1.3.8.7, 1.3.8.8), encoded by EcolC_3399.
- Tetradecenoyl-CoA (n-C14:1CoA) ⇌ trans-Tetradec-2-enoyl-CoA in the cytosol. 3-cis-2-trans-enoyl-CoA isomerase (EC 5.3.3.8), encoded by EcolC_4164.
- (S)-3-Hydroxytetradecanoyl-CoA ⇌ H2O + trans-Tetradec-2-enoyl-CoA in the cytosol. 3-hydroxyacyl-CoA dehydratase (3-hydroxytetradecanoyl-CoA) (EC 4.2.1.17, 4.2.1.74), encoded by EcolC_4164 or EcolC_1312.
- Stearoyl-CoA (n-C18:0CoA) + FAD ⇌ FADH2 + trans-Octadec-2-enoyl-CoA in the cytosol. Acyl-CoA dehydrogenase (octadecanoyl-CoA), encoded by EcolC_3399.
- Octadecenoyl-CoA (n-C18:1CoA) ⇌ trans-Octadec-2-enoyl-CoA in the cytosol. 3-cis-2-trans-enoyl-CoA isomerase (EC 5.3.3.8), encoded by EcolC_4164.
- (S)-3-Hydroxyoctadecanoyl-CoA ⇌ H2O + trans-Octadec-2-enoyl-CoA in the cytosol. 3-hydroxyacyl-CoA dehydratase (3-hydroxyoctadecanoyl-CoA) (EC 4.2.1.134, 4.2.1.17), encoded by EcolC_4164 or EcolC_1312.
- Hexadecenoyl-CoA (n-C16:1CoA) ⇌ trans-Hexadec-2-enoyl-CoA in the cytosol. 3-cis-2-trans-enoyl-CoA isomerase (EC 5.3.3.8), encoded by EcolC_4164.
- Palmitoyl-CoA (n-C16:0CoA) + FAD ⇌ FADH2 + trans-Hexadec-2-enoyl-CoA in the cytosol. Acyl-CoA dehydrogenase (hexadecanoyl-CoA) (EC 1.3.3.6, 1.3.8.7, 1.3.8.8), encoded by EcolC_3399.
- (S)-3-Hydroxyhexadecanoyl-CoA ⇌ trans-Hexadec-2-enoyl-CoA + H2O in the cytosol. 3-hydroxyacyl-CoA dehydratase (3-hydroxyhexadecanoyl-CoA) (EC 4.2.1.17, 4.2.1.74), encoded by EcolC_4164 or EcolC_1312.
- Octadecenoyl-CoA (n-C18:1CoA) → trans-Octadec-2-enoyl-CoA in the cytosol. ODECOAI, encoded by EcolC_4164.
- Hexadecenoyl-CoA (n-C16:1CoA) → trans-Hexadec-2-enoyl-CoA in the cytosol. HDCOAI, encoded by EcolC_4164.
- Tetradecenoyl-CoA (n-C14:1CoA) → trans-Tetradec-2-enoyl-CoA in the cytosol. TDECOAI, encoded by EcolC_4164.
- 2 Acetyl-CoA ⇌ CoA + Acetoacetyl-CoA in the cytosol. Acetyl-CoA C-acetyltransferase (EC 2.3.1.9), encoded by EcolC_1426 or EcolC_1311 or EcolC_4165.
- H+ + NADH + Acetoacetyl-CoA ⇌ NAD+ + (S)-3-Hydroxybutanoyl-CoA in the cytosol. 3-hydroxyacyl-CoA dehydrogenase (acetoacetyl-CoA) (EC 1.1.1.35), encoded by EcolC_4164 or EcolC_1312.
- NAD+ + (S)-3-Hydroxybutanoyl-CoA → H+ + Acetoacetyl-CoA + NADH in the cytosol. 3-hydroxyacyl-CoA dehydrogenase (acetoacetyl-CoA) (EC 1.1.1.35), encoded by EcolC_4164 or EcolC_1312.
- Acetyl-CoA + Butanoyl-CoA ⇌ 3-Oxohexanoyl-CoA + CoA in the cytosol. Acetyl-CoA C-acyltransferase (butanoyl-CoA) (r) (EC 2.3.1.16, 2.3.1.9), encoded by EcolC_1311 or EcolC_4165.
- H+ + NADH + 3-Oxohexanoyl-CoA ⇌ NAD+ + (S)-3-Hydroxyhexanoyl-CoA in the cytosol. 3-hydroxyacyl-CoA dehydrogenase (3-oxohexanoyl-CoA) (EC 1.1.1.211, 1.1.1.35), encoded by EcolC_4164 or EcolC_1312.
- NAD+ + (S)-3-Hydroxyhexanoyl-CoA → H+ + NADH + 3-Oxohexanoyl-CoA in the cytosol. 3-hydroxyacyl-CoA dehydrogenase (3-oxohexanoyl-CoA) (EC 1.1.1.211, 1.1.1.35), encoded by EcolC_4164 or EcolC_1312.
- Acetyl-CoA + Hexanoyl-CoA (n-C6:0CoA) ⇌ CoA + 3-Oxooctanoyl-CoA in the cytosol. Acetyl-CoA C-acyltransferase (hexanoyl-CoA) (r) (EC 2.3.1.9), encoded by EcolC_1311 or EcolC_4165.
- H+ + 3-Oxooctanoyl-CoA + NADH ⇌ (S)-3-Hydroxyoctanoyl-CoA + NAD+ in the cytosol. 3-hydroxyacyl-CoA dehydrogenase (3-oxooctanoyl-CoA) (EC 1.1.1.211, 1.1.1.35), encoded by EcolC_4164 or EcolC_1312.
- (S)-3-Hydroxyoctanoyl-CoA + NAD+ → H+ + 3-Oxooctanoyl-CoA + NADH in the cytosol. 3-hydroxyacyl-CoA dehydrogenase (3-oxooctanoyl-CoA) (EC 1.1.1.211, 1.1.1.35), encoded by EcolC_1312 or EcolC_4164.
- Octanoyl-CoA (n-C8:0CoA) + Acetyl-CoA ⇌ CoA + 3-Oxodecanoyl-CoA in the cytosol. Acetyl-CoA C-acyltransferase (octanoyl-CoA) (r) (EC 2.3.1.16, 2.3.1.9), encoded by EcolC_1311 or EcolC_4165.
- H+ + NADH + 3-Oxodecanoyl-CoA ⇌ NAD+ + (S)-3-Hydroxydecanoyl-CoA in the cytosol. 3-hydroxyacyl-CoA dehydrogenase (3-oxodecanoyl-CoA) (EC 1.1.1.211, 1.1.1.35), encoded by EcolC_4164 or EcolC_1312.
- (S)-3-Hydroxydecanoyl-CoA + NAD+ → H+ + 3-Oxodecanoyl-CoA + NADH in the cytosol. 3-hydroxyacyl-CoA dehydrogenase (3-oxodecanoyl-CoA) (EC 1.1.1.211, 1.1.1.35), encoded by EcolC_4164 or EcolC_1312.
- Acetyl-CoA + Decanoyl-CoA (n-C10:0CoA) ⇌ CoA + 3-Oxododecanoyl-CoA in the cytosol. Acetyl-CoA C-acyltransferase (decanoyl-CoA) (r) (EC 2.3.1.9), encoded by EcolC_1311 or EcolC_4165.
- H+ + NADH + 3-Oxododecanoyl-CoA ⇌ (S)-3-Hydroxydodecanoyl-CoA + NAD+ in the cytosol. 3-hydroxyacyl-CoA dehydrogenase (3-oxododecanoyl-CoA) (EC 1.1.1.211, 1.1.1.35), encoded by EcolC_4164 or EcolC_1312.
- (S)-3-Hydroxydodecanoyl-CoA + NAD+ → H+ + NADH + 3-Oxododecanoyl-CoA in the cytosol. 3-hydroxyacyl-CoA dehydrogenase (3-oxododecanoyl-CoA) (EC 1.1.1.211, 1.1.1.35), encoded by EcolC_4164 or EcolC_1312.
- Dodecanoyl-CoA (n-C12:0CoA) + Acetyl-CoA ⇌ 3-Oxotetradecanoyl-CoA + CoA in the cytosol. Acetyl-CoA C-acyltransferase (dodecanoyl-CoA) (r) (EC 2.3.1.16, 2.3.1.9), encoded by EcolC_1311 or EcolC_4165.
- H+ + 3-Oxotetradecanoyl-CoA + NADH ⇌ (S)-3-Hydroxytetradecanoyl-CoA + NAD+ in the cytosol. 3-hydroxyacyl-CoA dehydrogenase (3-oxotetradecanoyl-CoA) (EC 1.1.1.211, 1.1.1.35), encoded by EcolC_4164 or EcolC_1312.
- (S)-3-Hydroxytetradecanoyl-CoA + NAD+ → H+ + 3-Oxotetradecanoyl-CoA + NADH in the cytosol. 3-hydroxyacyl-CoA dehydrogenase (3-oxotetradecanoyl-CoA) (EC 1.1.1.211, 1.1.1.35), encoded by EcolC_4164 or EcolC_1312.
- Tetradecanoyl-CoA (n-C14:0CoA) + Acetyl-CoA ⇌ 3-Oxohexadecanoyl-CoA + CoA in the cytosol. Acetyl-CoA C-acyltransferase (tetradecanoyl-CoA) (r) (EC 2.3.1.155, 2.3.1.16, 2.3.1.9), encoded by EcolC_1311 or EcolC_4165.
- H+ + NADH + 3-Oxohexadecanoyl-CoA ⇌ (S)-3-Hydroxyhexadecanoyl-CoA + NAD+ in the cytosol. 3-hydroxyacyl-CoA dehydrogenase (3-oxohexadecanoyl-CoA) (EC 1.1.1.211, 1.1.1.35), encoded by EcolC_4164 or EcolC_1312.
- (S)-3-Hydroxyhexadecanoyl-CoA + NAD+ → H+ + NADH + 3-Oxohexadecanoyl-CoA in the cytosol. 3-hydroxyacyl-CoA dehydrogenase (3-oxohexadecanoyl-CoA) (EC 1.1.1.211, 1.1.1.35), encoded by EcolC_4164 or EcolC_1312.
- CoA + 3-Oxooctadecanoyl-CoA ⇌ Palmitoyl-CoA (n-C16:0CoA) + Acetyl-CoA in the cytosol. Acetyl-CoA acyltransferase (hexadecanoyl-CoA), (r), encoded by EcolC_1311 or EcolC_4165.
- Bicarbonate + ATP + Acetyl-CoA → Phosphate + H+ + Malonyl-CoA + ADP in the cytosol. Acetyl-CoA carboxylase (EC 6.4.1.2), encoded by EcolC_3475 and EcolC_1336 and EcolC_0451 and EcolC_0450.
- Malonyl-CoA + acyl carrier protein ⇌ Malonyl-[acyl-carrier protein] + CoA in the cytosol. Malonyl-CoA-ACP transacylase (EC 2.3.1.-, 2.3.1.0, 2.3.1.39), encoded by EcolC_2507 and EcolC_2509.
- H+ + Acetyl-ACP + Malonyl-[acyl-carrier protein] → CO2 + Acetoacetyl-ACP + acyl carrier protein in the cytosol. Beta-ketoacyl-ACP synthase (EC 2.3.1.-, 2.3.1.179, 2.3.1.180), encoded by EcolC_1329 or EcolC_2506.
- Acetyl-CoA + acyl carrier protein ⇌ CoA + Acetyl-ACP in the cytosol. Acetyl-CoA ACP transacylase (EC 2.3.1.-, 2.3.1.179, 2.3.1.180), encoded by EcolC_2507 and EcolC_2510.
- Malonyl-[acyl-carrier protein] + H+ + Acetyl-CoA → CO2 + Acetoacetyl-ACP + CoA in the cytosol. Beta-ketoacyl-ACP synthase (2) (EC 2.3.1.180), encoded by EcolC_2510.
- H+ + Malonyl-[acyl-carrier protein] → Acetyl-ACP + CO2 in the cytosol. Malonyl-ACP decarboxylase (EC 2.3.1, 4.1.1.87), encoded by EcolC_1329.
- H+ + NADH + 3-Oxooctadecanoyl-CoA ⇌ NAD+ + (S)-3-Hydroxyoctadecanoyl-CoA in the cytosol. 3-hydroxyacyl-CoA dehydrogenase (3-oxooctadecanoyl-CoA), peroxisomal (EC 1.1.1.35), encoded by EcolC_4164 or EcolC_1312.
- NAD+ + (S)-3-Hydroxyoctadecanoyl-CoA → H+ + NADH + 3-Oxooctadecanoyl-CoA in the cytosol. 3-hydroxyacyl-CoA dehydrogenase (3-oxooctadecanoyl-CoA) (EC 1.1.1.35), encoded by EcolC_4164 or EcolC_1312.

Genes: EcolC_1426, EcolC_1311, EcolC_4165, EcolC_3475, EcolC_1336, EcolC_0451, EcolC_0450, EcolC_3399, EcolC_2507, EcolC_2510, EcolC_4164, EcolC_1312, EcolC_1329, EcolC_2506, EcolC_2509

Subsystem: Membrane Lipid Metabolism